# Biosynthesis of secondary metabolites - Yersinia hibernica LC20 (part 3 of 3)
KEGG pathway yel01110
Organism: Yersinia hibernica LC20 (Prokaryotes > Bacteria > Enterobacteria > Yersinia)
Derived from the reference map by orthology, which does not show that the pathway is active here.
Only part of this genome's gene assignments is listed here.

Further reactions
  1,2-Diacyl-sn-glycerol <=> Phosphatidate. ATP + 1,2-Diacyl-sn-glycerol <=> ADP + Phosphatidate (R02240, EC 2.7.1.107). Catalysed by diacylglycerol kinase (ATP): LC20_00449.
  Phosphatidylcholine <=> (9Z,12Z,15Z)-Octadecatrienoic acid. Phosphatidylcholine + H2O <=> 1-Acyl-sn-glycero-3-phosphocholine + (9Z,12Z,15Z)-Octadecatrienoic acid (R07859, EC 3.1.1.4). Catalysed by phospholipase A1/A2: LC20_05038.
  Phosphatidylcholine <=> (9Z,12Z,15Z)-Octadecatrienoic acid. Phosphatidylcholine + H2O <=> 2-Acyl-sn-glycero-3-phosphocholine + (9Z,12Z,15Z)-Octadecatrienoic acid (R07860, EC 3.1.1.32). Catalysed by phospholipase A1/A2: LC20_05038.
  ADP <=> ATP. ATP + NDP <=> ADP + Nucleoside triphosphate (R00331, EC 2.7.4.6). Catalysed by nucleoside-diphosphate kinase: LC20_04093.
  L-Glutamate 5-semialdehyde <=> L-Glutamyl 5-phosphate. L-Glutamate 5-semialdehyde + Orthophosphate + NADP+ <=> L-Glutamyl 5-phosphate + NADPH + H+ (R03313, EC 1.2.1.41). Catalysed by glutamate-5-semialdehyde dehydrogenase: proA (LC20_01303).
  N-Acetyl-L-glutamate 5-semialdehyde <=> N-Acetyl-L-glutamate 5-phosphate. N-Acetyl-L-glutamate 5-semialdehyde + Orthophosphate + NADP+ <=> N-Acetyl-L-glutamate 5-phosphate + NADPH + H+ (R03443, EC 1.2.1.38). Catalysed by N-acetyl-gamma-glutamyl-phosphate reductase: LC20_05134.
  L-Ornithine <=> Putrescine. L-Ornithine <=> Putrescine + CO2 (R00670, EC 4.1.1.17). Catalysed by ornithine decarboxylase: speF (LC20_01036), speF (LC20_04721).
  S-Adenosylmethioninamine + Putrescine <=> Spermidine. S-Adenosylmethioninamine + Putrescine <=> 5'-Methylthioadenosine + Spermidine (R01920, EC 2.5.1.16). Catalysed by spermidine synthase: LC20_04451.
  sn-Glycerol 3-phosphate <=> Glycerone phosphate. sn-Glycerol 3-phosphate + NAD+ <=> Glycerone phosphate + NADH + H+ (R00842, EC 1.1.1.94). Catalysed by glycerol-3-phosphate dehydrogenase (NAD(P)+): LC20_05174.
  sn-Glycerol 3-phosphate <=> Glycerone phosphate. sn-Glycerol 3-phosphate + NADP+ <=> Glycerone phosphate + NADPH + H+ (R00844, EC 1.1.1.94). Catalysed by glycerol-3-phosphate dehydrogenase (NAD(P)+): LC20_05174.
  sn-Glycerol 3-phosphate <=> Glycerone phosphate. sn-Glycerol 3-phosphate + FAD <=> Glycerone phosphate + FADH2 (R00848, EC 1.1.5.3). Catalysed by glycerol-3-phosphate dehydrogenase: LC20_00242, LC20_05028; glycerol-3-phosphate dehydrogenase subunit B: LC20_05027; glycerol-3-phosphate dehydrogenase subunit C: glpC (LC20_05026).
  sn-Glycerol 3-phosphate <=> 1-Acyl-sn-glycerol 3-phosphate. sn-Glycerol 3-phosphate + Acyl-CoA <=> 1-Acyl-sn-glycerol 3-phosphate + CoA (R00851, EC 2.3.1.15). Catalysed by glycerol-3-phosphate O-acyltransferase: LC20_00448.
  sn-Glycerol 3-phosphate <=> 1-Acyl-sn-glycerol 3-phosphate. Acyl phosphate + sn-Glycerol 3-phosphate <=> 1-Acyl-sn-glycerol 3-phosphate + Orthophosphate (R12241, EC 2.3.1.275). Catalysed by acyl phosphate:glycerol-3-phosphate acyltransferase: LC20_00814.
  D-Ribulose 5-phosphate <=> D-Xylulose 5-phosphate (R01529, EC 5.1.3.1). Catalysed by ribulose-phosphate 3-epimerase: LC20_00281.
  2-Polyprenyl-6-methoxyphenol <=> 2-Polyprenyl-6-methoxy-1,4-benzoquinone. 2-Polyprenyl-6-methoxyphenol + Oxygen <=> 2-Polyprenyl-6-methoxy-1,4-benzoquinone + H2O (R08773, EC 1.14.13.-). Catalysed by 2-octaprenyl-6-methoxyphenol hydroxylase: LC20_00981.
  2-Polyprenyl-6-methoxy-1,4-benzoquinone <=> 2-Polyprenyl-3-methyl-6-methoxy-1,4-benzoquinone. 2-Polyprenyl-6-methoxy-1,4-benzoquinone + S-Adenosyl-L-methionine <=> 2-Polyprenyl-3-methyl-6-methoxy-1,4-benzoquinone + S-Adenosyl-L-homocysteine (R08774). Catalysed by demethylmenaquinone methyltransferase / 2-methoxy-6-polyprenyl-1,4-benzoquinol methylase: LC20_04979.
  2-Polyprenyl-3-methyl-6-methoxy-1,4-benzoquinone <=> 2-Polyprenyl-3-methyl-5-hydroxy-6-methoxy-1,4-benzoquinone. 2-Polyprenyl-3-methyl-6-methoxy-1,4-benzoquinone + Reduced acceptor + Oxygen <=> 2-Polyprenyl-3-methyl-5-hydroxy-6-methoxy-1,4-benzoquinone + Acceptor + H2O (R08775, EC 1.14.13.-). Catalysed by 3-demethoxyubiquinol 3-hydroxylase: ubiF.
  D-Fructose 6-phosphate <=> D-Fructose 1,6-bisphosphate. ATP + D-Fructose 6-phosphate <=> ADP + D-Fructose 1,6-bisphosphate (R00756, EC 2.7.1.11). Catalysed by 6-phosphofructokinase 1: pfkA (LC20_05166).
  D-Fructose 1,6-bisphosphate <=> Glycerone phosphate + D-Glyceraldehyde 3-phosphate (R01068, EC 4.1.2.13). Catalysed by fructose-bisphosphate aldolase, class II: LC20_00993.
  D-Glyceraldehyde 3-phosphate <=> Glycerone phosphate (R01015, EC 5.3.1.1). Catalysed by triosephosphate isomerase (TIM): LC20_05163.
  D-Glyceraldehyde 3-phosphate <=> 3-Phospho-D-glyceroyl phosphate. D-Glyceraldehyde 3-phosphate + Orthophosphate + NAD+ <=> 3-Phospho-D-glyceroyl phosphate + NADH + H+ (R01061, EC 1.2.1.12). Catalysed by glyceraldehyde 3-phosphate dehydrogenase (phosphorylating): LC20_02517.
  D-Glyceraldehyde 3-phosphate + D-Fructose 6-phosphate <=> D-Erythrose 4-phosphate + D-Xylulose 5-phosphate. D-Fructose 6-phosphate + D-Glyceraldehyde 3-phosphate <=> D-Erythrose 4-phosphate + D-Xylulose 5-phosphate (R01067, EC 2.2.1.1). Catalysed by transketolase: tkt (LC20_00997), LC20_04291, LC20_04292.
  D-Glyceraldehyde 3-phosphate + Sedoheptulose 7-phosphate <=> D-Xylulose 5-phosphate + D-Ribose 5-phosphate. Sedoheptulose 7-phosphate + D-Glyceraldehyde 3-phosphate <=> D-Ribose 5-phosphate + D-Xylulose 5-phosphate (R01641, EC 2.2.1.1). Catalysed by transketolase: tkt, LC20_04291, LC20_04292.
  D-Ribose 5-phosphate <=> 5-Phospho-alpha-D-ribose 1-diphosphate. ATP + D-Ribose 5-phosphate <=> AMP + 5-Phospho-alpha-D-ribose 1-diphosphate (R01049, EC 2.7.6.1). Catalysed by ribose-phosphate pyrophosphokinase: LC20_02392.
  D-Ribose 5-phosphate <=> D-Ribulose 5-phosphate (R01056, EC 5.3.1.6). Catalysed by ribose 5-phosphate isomerase A: LC20_00988.
  D-Glyceraldehyde 3-phosphate + Sedoheptulose 7-phosphate <=> D-Erythrose 4-phosphate + D-Fructose 6-phosphate. Sedoheptulose 7-phosphate + D-Glyceraldehyde 3-phosphate <=> D-Erythrose 4-phosphate + D-Fructose 6-phosphate (R08575, EC 2.2.1.2). Catalysed by transaldolase: tal (LC20_04576).
  D-Fructose 6-phosphate <=> D-Fructose 1,6-bisphosphate. D-Fructose 1,6-bisphosphate + H2O <=> D-Fructose 6-phosphate + Orthophosphate (R00762, EC 3.1.3.11). Catalysed by fructose-1,6-bisphosphatase II: glpX (LC20_05157); fructose-1,6-bisphosphatase I: LC20_04765.
  2-Oxoadipate <=> Glutaryl-CoA. 2-Oxoadipate + CoA + NAD+ <=> Glutaryl-CoA + CO2 + NADH + H+ (R01933, EC 1.2.1.-). Catalysed by dihydrolipoyl dehydrogenase: lpdA, LC20_05121; 2-oxoglutarate dehydrogenase E2 component (dihydrolipoamide succinyltransferase): LC20_01683.
  Indole <=> L-Tryptophan. L-Serine + Indole <=> L-Tryptophan + H2O (R00674, EC 4.2.1.20). Catalysed by tryptophan synthase alpha chain: LC20_02571; tryptophan synthase beta chain: trpB.
  S-Adenosyl-L-methionine <=> S-Adenosylmethioninamine. S-Adenosyl-L-methionine + H+ <=> S-Adenosylmethioninamine + CO2 (R00178, EC 4.1.1.50). Catalysed by S-adenosylmethionine decarboxylase: LC20_04452.
  L-Arginine <=> L-Citrulline. L-Arginine + H2O <=> L-Citrulline + Ammonia (R00552, EC 3.5.3.6). Catalysed by arginine deiminase: arcA (LC20_04651).
  L-Arginine <=> Agmatine. L-Arginine <=> Agmatine + CO2 (R00566, EC 4.1.1.19). Catalysed by arginine decarboxylase: LC20_01001.
  Agmatine <=> N-Carbamoylputrescine. Agmatine + H2O <=> N-Carbamoylputrescine + Ammonia (R01416, EC 3.5.3.12). Catalysed by agmatine deiminase: aguA (LC20_01016).
  Prephenate <=> 3-(4-Hydroxyphenyl)pyruvate. Prephenate + NAD+ <=> 3-(4-Hydroxyphenyl)pyruvate + CO2 + NADH + H+ (R01728, EC 1.3.1.12). Catalysed by chorismate mutase / prephenate dehydrogenase: tyrA.
  Isocitrate <=> Oxalosuccinate. Isocitrate + NADP+ <=> Oxalosuccinate + NADPH + H+ (R01899, EC 1.1.1.42). Catalysed by isocitrate dehydrogenase: LC20_03306.
  Oxalosuccinate <=> 2-Oxoglutarate. Oxalosuccinate <=> 2-Oxoglutarate + CO2 (R00268, EC 1.1.1.42). Catalysed by isocitrate dehydrogenase: LC20_03306.
  (S)-Malate <=> Fumarate. (S)-Malate <=> Fumarate + H2O (R01082, EC 4.2.1.2). Catalysed by fumarate hydratase, class I: LC20_00195, LC20_04311; fumarate hydratase, class II: fumC (LC20_02692).
  D-Glucose 1-phosphate <=> alpha-D-Glucose 6-phosphate (R00959, EC 5.4.2.2). Catalysed by phosphoglucomutase: LC20_01651.
  alpha-D-Glucose 6-phosphate <=> beta-D-Glucose 6-phosphate (R02739, EC 5.1.3.15, 5.3.1.9). Catalysed by glucose-6-phosphate 1-epimerase: LC20_02515; glucose-6-phosphate isomerase: LC20_00435.
  beta-D-Glucose 6-phosphate <=> D-Glucono-1,5-lactone 6-phosphate. beta-D-Glucose 6-phosphate + NADP+ <=> D-Glucono-1,5-lactone 6-phosphate + NADPH + H+ (R02736, EC 1.1.1.363, 1.1.1.49). Catalysed by glucose-6-phosphate 1-dehydrogenase: zwf (LC20_02456).
  D-Glucono-1,5-lactone 6-phosphate <=> 6-Phospho-D-gluconate. D-Glucono-1,5-lactone 6-phosphate + H2O <=> 6-Phospho-D-gluconate (R02035, EC 3.1.1.31). Catalysed by 6-phosphogluconolactonase: LC20_00627, LC20_01781.
  6-Phospho-D-gluconate <=> D-Ribulose 5-phosphate. 6-Phospho-D-gluconate + NADP+ <=> D-Ribulose 5-phosphate + CO2 + NADPH + H+ (R01528, EC 1.1.1.44). Catalysed by 6-phosphogluconate dehydrogenase: LC20_01987.
  6-Phospho-D-gluconate <=> D-Ribulose 5-phosphate. 6-Phospho-D-gluconate + NAD+ <=> D-Ribulose 5-phosphate + CO2 + NADH + H+ (R10221, EC 1.1.1.343). Catalysed by 6-phosphogluconate dehydrogenase: LC20_01987.
  beta-D-Glucose 6-phosphate <=> D-Glucono-1,5-lactone 6-phosphate. beta-D-Glucose 6-phosphate + NAD+ <=> D-Glucono-1,5-lactone 6-phosphate + NADH + H+ (R10907, EC 1.1.1.363). Catalysed by glucose-6-phosphate 1-dehydrogenase: zwf.
  alpha-D-Glucose 6-phosphate <=> beta-D-Fructose 6-phosphate (R02740, EC 5.3.1.9). Catalysed by glucose-6-phosphate isomerase: LC20_00435.
  alpha-D-Glucose 6-phosphate <=> D-Fructose 6-phosphate (R13199, EC 5.3.1.9). Catalysed by glucose-6-phosphate isomerase: LC20_00435.
  D-Glucose 1-phosphate <=> D-Glucose 6-phosphate (R08639, EC 5.4.2.2). Catalysed by phosphoglucomutase: LC20_01651.
  D-Gluconic acid <=> 6-Phospho-D-gluconate. ATP + D-Gluconic acid <=> ADP + 6-Phospho-D-gluconate (R01737, EC 2.7.1.12). Catalysed by gluconokinase: idnK (LC20_00226), idnK (LC20_03678).
  D-Glucose 6-phosphate <=> D-Fructose 6-phosphate (R00771, EC 5.3.1.9). Catalysed by glucose-6-phosphate isomerase: LC20_00435.
  1D-myo-Inositol 3-phosphate <=> myo-Inositol. 1D-myo-Inositol 3-phosphate + H2O <=> myo-Inositol + Orthophosphate (R01187, EC 3.1.3.25). Catalysed by myo-inositol-1(or 4)-monophosphatase: LC20_04113.
  myo-Inositol <=> 2,4,6/3,5-Pentahydroxycyclohexanone. myo-Inositol + NAD+ <=> 2,4,6/3,5-Pentahydroxycyclohexanone + NADH + H+ (R01183, EC 1.1.1.18). Catalysed by myo-inositol 2-dehydrogenase / D-chiro-inositol 1-dehydrogenase: LC20_00217.
  Starch <=> D-Glucose 1-phosphate. Starch + Orthophosphate <=> Amylose + D-Glucose 1-phosphate (R02111, EC 2.4.1.1). Catalysed by glycogen phosphorylase: LC20_00241, LC20_00249; 4-alpha-glucanotransferase: LC20_00250.
  Starch <=> Maltose + Dextrin. Starch <=> Dextrin + Maltose (R02112, EC 3.2.1.1). Catalysed by alpha-amylase: LC20_00023, LC20_02230.
  Maltodextrin <=> Maltose. Maltodextrin + H2O <=> Maltose (R11262, EC 3.2.1.1). Catalysed by alpha-amylase: LC20_00023, LC20_02230.
  L-Homoserine <=> O-Succinyl-L-homoserine. Succinyl-CoA + L-Homoserine <=> CoA + O-Succinyl-L-homoserine (R01777, EC 2.3.1.46). Catalysed by homoserine O-succinyltransferase/O-acetyltransferase: LC20_00426.
  O-Succinyl-L-homoserine <=> Succinate + L-Cystathionine. O-Succinyl-L-homoserine + L-Cysteine <=> L-Cystathionine + Succinate (R03260, EC 2.5.1.48). Catalysed by cystathionine gamma-synthase: LC20_05142.
  Succinate <=> Succinyl-CoA. ATP + Succinate + CoA <=> ADP + Orthophosphate + Succinyl-CoA (R00405, EC 6.2.1.5). Catalysed by succinyl-CoA synthetase alpha subunit: LC20_01685; succinyl-CoA synthetase beta subunit: LC20_01684.
  Succinate <=> Fumarate. Quinone + Succinate <=> Hydroquinone + Fumarate (R02164, EC 1.3.5.1). Catalysed by succinate dehydrogenase flavoprotein subunit: LC20_01680; succinate dehydrogenase iron-sulfur subunit: sdhB (LC20_01681); succinate dehydrogenase cytochrome b subunit: LC20_01678; succinate dehydrogenase membrane anchor subunit: sdhD (LC20_01679); succinate dehydrogenase flavoprotein subunit: LC20_04819; succinate dehydrogenase iron-sulfur subunit: LC20_04820; succinate dehydrogenase subunit C: LC20_04821; succinate dehydrogenase subunit D: LC20_04822.
  L-Threonine <=> Glycine. L-Threonine <=> Glycine + Acetaldehyde (R00751, EC 4.1.2.48). Catalysed by threonine aldolase: LC20_08200.
  L-Threonine <=> 2-Oxobutanoate. L-Threonine <=> 2-Oxobutanoate + Ammonia (R00996, EC 4.3.1.19). Catalysed by threonine dehydratase: LC20_00013, ilvA.
  Penicillin <=> 6-Aminopenicillanate. Penicillin + H2O <=> Carboxylate + 6-Aminopenicillanate (R02170, EC 3.5.1.11). Catalysed by penicillin G amidase: LC20_02313.
  Fe-coproporphyrin III <=> Coproporphyrin III. Fe-coproporphyrin III + 2 H+ <=> Coproporphyrin III + Fe2+ (R11329, EC 4.99.1.9). Catalysed by protoporphyrin/coproporphyrin ferrochelatase: LC20_01453.
  Aminofructose 6-phosphate <=> Iminoerythrose 4-phosphate. Aminofructose 6-phosphate + D-Ribose 5-phosphate <=> Iminoerythrose 4-phosphate + Sedoheptulose 7-phosphate (R06590, EC 2.2.1.1). Catalysed by transketolase: tkt, LC20_04291, LC20_04292.
  AMP <=> ADP. ATP + AMP <=> 2 ADP (R00127, EC 2.7.4.3). Catalysed by adenylate kinase: LC20_01452.
  IMP <=> 1-(5'-Phosphoribosyl)-5-formamido-4-imidazolecarboxamide. IMP + H2O <=> 1-(5'-Phosphoribosyl)-5-formamido-4-imidazolecarboxamide (R01127, EC 3.5.4.10). Catalysed by phosphoribosylaminoimidazolecarboxamide formyltransferase / IMP cyclohydrolase: purH (LC20_04926).
  IMP <=> Xanthosine 5'-phosphate. IMP + NAD+ + H2O <=> Xanthosine 5'-phosphate + NADH + H+ (R01130, EC 1.1.1.205). Catalysed by IMP dehydrogenase: LC20_04079.
  Xanthosine 5'-phosphate <=> Xanthine. Xanthosine 5'-phosphate + Diphosphate <=> Xanthine + 5-Phospho-alpha-D-ribose 1-diphosphate (R02142, EC 2.4.2.22, 2.4.2.8). Catalysed by hypoxanthine phosphoribosyltransferase: LC20_04448; xanthine phosphoribosyltransferase: LC20_01298.
  Xanthosine 5'-phosphate <=> Xanthosine. Xanthosine 5'-phosphate + H2O <=> Xanthosine + Orthophosphate (R02719, EC 3.1.3.5). Catalysed by 5'-nucleotidase: LC20_01633; 5'/3'-nucleotidase: LC20_04390; 5'-nucleotidase / UDP-sugar diphosphatase: ushA (LC20_01470).
  Xanthosine <=> Xanthine. Xanthosine + Orthophosphate <=> Xanthine + alpha-D-Ribose 1-phosphate (R02297, EC 2.4.2.1). Catalysed by purine-nucleoside phosphorylase: deoD (LC20_04602); purine/pyrimidine-nucleoside phosphorylase: LC20_01322.
  L-Asparagine <=> L-Aspartate. L-Asparagine + H2O <=> L-Aspartate + Ammonia (R00485, EC 3.5.1.1). Catalysed by L-asparaginase: LC20_02523, LC20_03479.
  Sulfate <=> Adenylyl sulfate. ATP + Sulfate <=> Diphosphate + Adenylyl sulfate (R00529, EC 2.7.7.4). Catalysed by sulfate adenylyltransferase subunit 1: LC20_04401; sulfate adenylyltransferase subunit 2: LC20_04402.
  L-Asparagine <=> L-Aspartate. ATP + L-Aspartate + L-Glutamine + H2O <=> AMP + Diphosphate + L-Asparagine + L-Glutamate (R00578, EC 6.3.5.4). Catalysed by asparagine synthase (glutamine-hydrolysing): asnB (LC20_01632).
  N-Acetylornithine <=> L-Ornithine. N-Acetylornithine + H2O <=> Acetate + L-Ornithine (R00669, EC 3.5.1.16). Catalysed by acetylornithine deacetylase: LC20_05135.
  Ethanol <=> Acetaldehyde. Ethanol + NAD+ <=> Acetaldehyde + NADH + H+ (R00754, EC 1.1.1.1). Catalysed by S-(hydroxymethyl)glutathione dehydrogenase / alcohol dehydrogenase: LC20_07335; acetaldehyde dehydrogenase / alcohol dehydrogenase: LC20_02542.
  5-Phosphoribosylamine <=> 5-Phospho-alpha-D-ribose 1-diphosphate. 5-Phosphoribosylamine + Diphosphate + L-Glutamate <=> L-Glutamine + 5-Phospho-alpha-D-ribose 1-diphosphate + H2O (R01072, EC 2.4.2.14). Catalysed by amidophosphoribosyltransferase: LC20_03725.
  L-Leucine <=> 4-Methyl-2-oxopentanoate. L-Leucine + 2-Oxoglutarate <=> 4-Methyl-2-oxopentanoate + L-Glutamate (R01090, EC 2.6.1.42). Catalysed by branched-chain amino acid aminotransferase: LC20_05092.
  Butanoyl-CoA <=> Crotonoyl-CoA. Butanoyl-CoA + NAD+ <=> Crotonoyl-CoA + NADH + H+ (R01171, EC 1.3.1.44). Catalysed by enoyl-[acyl-carrier protein] reductase / trans-2-enoyl-CoA reductase (NAD+): LC20_05316.
  alpha-D-Glucose <=> beta-D-Glucose (R01602, EC 5.1.3.3). Catalysed by aldose 1-epimerase: galM (LC20_01705).
  Apo-[acyl-carrier protein] <=> Acyl-carrier protein. CoA + Apo-[acyl-carrier protein] <=> Adenosine 3',5'-bisphosphate + Acyl-carrier protein (R01625, EC 2.7.8.7). Catalysed by holo-[acyl-carrier protein] synthase: acpS (LC20_04147); enterobactin synthetase component D / holo-[acyl-carrier protein] synthase: LC20_02079.
  (S)-3-Hydroxybutanoyl-CoA <=> Acetoacetyl-CoA. (S)-3-Hydroxybutanoyl-CoA + NAD+ <=> Acetoacetyl-CoA + NADH + H+ (R01975, EC 1.1.1.35). Catalysed by 3-hydroxyacyl-CoA dehydrogenase / enoyl-CoA hydratase / 3-hydroxybutyryl-CoA epimerase: fadJ (LC20_03775); 3-hydroxyacyl-CoA dehydrogenase / enoyl-CoA hydratase / 3-hydroxybutyryl-CoA epimerase / enoyl-CoA isomerase: LC20_04964.
  N-Acetylornithine <=> N-Acetyl-L-glutamate 5-semialdehyde. N-Acetylornithine + 2-Oxoglutarate <=> N-Acetyl-L-glutamate 5-semialdehyde + L-Glutamate (R02283, EC 2.6.1.11). Catalysed by acetylornithine/N-succinyldiaminopimelate aminotransferase: LC20_00300.
  (S)-3-Hydroxybutanoyl-CoA <=> Crotonoyl-CoA. (S)-3-Hydroxybutanoyl-CoA <=> Crotonoyl-CoA + H2O (R03026, EC 4.2.1.17). Catalysed by 3-hydroxyacyl-CoA dehydrogenase / enoyl-CoA hydratase / 3-hydroxybutyryl-CoA epimerase: fadJ; 3-hydroxyacyl-CoA dehydrogenase / enoyl-CoA hydratase / 3-hydroxybutyryl-CoA epimerase / enoyl-CoA isomerase: LC20_04964.
  5-Phosphoribosylamine <=> 5'-Phosphoribosylglycinamide. ATP + 5-Phosphoribosylamine + Glycine <=> ADP + Orthophosphate + 5'-Phosphoribosylglycinamide (R04144, EC 6.3.4.13). Catalysed by phosphoribosylamine---glycine ligase: LC20_04927.
  5'-Phosphoribosylglycinamide <=> 5'-Phosphoribosyl-N-formylglycinamide. 10-Formyltetrahydrofolate + 5'-Phosphoribosylglycinamide <=> Tetrahydrofolate + 5'-Phosphoribosyl-N-formylglycinamide (R04325, EC 2.1.2.2). Catalysed by phosphoribosylglycinamide formyltransferase 1: LC20_04026.
  5'-Phosphoribosyl-N-formylglycinamide <=> 2-(Formamido)-N1-(5'-phosphoribosyl)acetamidine. ATP + 5'-Phosphoribosyl-N-formylglycinamide + L-Glutamine + H2O <=> ADP + Orthophosphate + 2-(Formamido)-N1-(5'-phosphoribosyl)acetamidine + L-Glutamate (R04463, EC 6.3.5.3). Catalysed by phosphoribosylformylglycinamidine synthase: LC20_04135.
  2-(Formamido)-N1-(5'-phosphoribosyl)acetamidine <=> Aminoimidazole ribotide. ATP + 2-(Formamido)-N1-(5'-phosphoribosyl)acetamidine <=> ADP + Orthophosphate + Aminoimidazole ribotide (R04208, EC 6.3.3.1). Catalysed by phosphoribosylformylglycinamidine cyclo-ligase: LC20_04025.
  Aminoimidazole ribotide <=> 5-Carboxyamino-1-(5-phospho-D-ribosyl)imidazole. ATP + Aminoimidazole ribotide + HCO3- <=> ADP + Orthophosphate + 5-Carboxyamino-1-(5-phospho-D-ribosyl)imidazole (R07404, EC 6.3.4.18). Catalysed by 5-(carboxyamino)imidazole ribonucleotide synthase: LC20_01485.
  5-Carboxyamino-1-(5-phospho-D-ribosyl)imidazole <=> 1-(5-Phospho-D-ribosyl)-5-amino-4-imidazolecarboxylate (R07405, EC 5.4.99.18). Catalysed by 5-(carboxyamino)imidazole ribonucleotide mutase: purE (LC20_01487).
  1-(5-Phospho-D-ribosyl)-5-amino-4-imidazolecarboxylate <=> 1-(5'-Phosphoribosyl)-5-amino-4-(N-succinocarboxamide)-imidazole. ATP + 1-(5-Phospho-D-ribosyl)-5-amino-4-imidazolecarboxylate + L-Aspartate <=> ADP + Orthophosphate + 1-(5'-Phosphoribosyl)-5-amino-4-(N-succinocarboxamide)-imidazole (R04591, EC 6.3.2.6). Catalysed by phosphoribosylaminoimidazole-succinocarboxamide synthase: LC20_04012.
  1-(5'-Phosphoribosyl)-5-amino-4-(N-succinocarboxamide)-imidazole <=> 1-(5'-Phosphoribosyl)-5-amino-4-imidazolecarboxamide. 1-(5'-Phosphoribosyl)-5-amino-4-(N-succinocarboxamide)-imidazole <=> Fumarate + 1-(5'-Phosphoribosyl)-5-amino-4-imidazolecarboxamide (R04559, EC 4.3.2.2). Catalysed by adenylosuccinate lyase: LC20_03311.
  1-(5'-Phosphoribosyl)-5-amino-4-imidazolecarboxamide <=> 1-(5'-Phosphoribosyl)-5-formamido-4-imidazolecarboxamide. 10-Formyltetrahydrofolate + 1-(5'-Phosphoribosyl)-5-amino-4-imidazolecarboxamide <=> Tetrahydrofolate + 1-(5'-Phosphoribosyl)-5-formamido-4-imidazolecarboxamide (R04560, EC 2.1.2.3). Catalysed by phosphoribosylaminoimidazolecarboxamide formyltransferase / IMP cyclohydrolase: purH.
  5'-Phosphoribosylglycinamide <=> 5'-Phosphoribosyl-N-formylglycinamide. Formate + ATP + 5'-Phosphoribosylglycinamide <=> ADP + Orthophosphate + 5'-Phosphoribosyl-N-formylglycinamide (R06974, EC 6.3.1.21). Catalysed by phosphoribosylglycinamide formyltransferase 2: LC20_03145.
  (2S,3S)-3-Hydroxy-2-methylbutanoyl-CoA <=> 2-Methylacetoacetyl-CoA. (2S,3S)-3-Hydroxy-2-methylbutanoyl-CoA + NAD+ <=> 2-Methylacetoacetyl-CoA + NADH + H+ (R04203, EC 1.1.1.35). Catalysed by 3-hydroxyacyl-CoA dehydrogenase / enoyl-CoA hydratase / 3-hydroxybutyryl-CoA epimerase: fadJ; 3-hydroxyacyl-CoA dehydrogenase / enoyl-CoA hydratase / 3-hydroxybutyryl-CoA epimerase / enoyl-CoA isomerase: LC20_04964.
  (2S,3S)-3-Hydroxy-2-methylbutanoyl-CoA <=> 2-Methylbut-2-enoyl-CoA. (2S,3S)-3-Hydroxy-2-methylbutanoyl-CoA <=> 2-Methylbut-2-enoyl-CoA + H2O (R04204, EC 4.2.1.17). Catalysed by 3-hydroxyacyl-CoA dehydrogenase / enoyl-CoA hydratase / 3-hydroxybutyryl-CoA epimerase: fadJ; 3-hydroxyacyl-CoA dehydrogenase / enoyl-CoA hydratase / 3-hydroxybutyryl-CoA epimerase / enoyl-CoA isomerase: LC20_04964.
  2-Octaprenyl-6-methoxy-1,4-benzoquinone <=> 2-Octaprenyl-3-methyl-6-methoxy-1,4-benzoquinone. 2-Octaprenyl-6-methoxy-1,4-benzoquinone + S-Adenosyl-L-methionine <=> 2-Octaprenyl-3-methyl-6-methoxy-1,4-benzoquinone + S-Adenosyl-L-homocysteine (R04990). Catalysed by demethylmenaquinone methyltransferase / 2-methoxy-6-polyprenyl-1,4-benzoquinol methylase: LC20_04979.
  2-Octaprenyl-3-methyl-5-hydroxy-6-methoxy-1,4-benzoquinone <=> Ubiquinone-8. 2-Octaprenyl-3-methyl-5-hydroxy-6-methoxy-1,4-benzoquinone + S-Adenosyl-L-methionine <=> Ubiquinone-8 + S-Adenosyl-L-homocysteine (R05614, EC 2.1.1.64). Catalysed by 2-polyprenyl-6-hydroxyphenyl methylase / 3-demethylubiquinone-9 3-methyltransferase: LC20_03650.
  Links Sinigrin and Sinigrin-6-phosphate. Sinigrin + Protein N(pi)-phospho-L-histidine <=> Sinigrin-6-phosphate + Protein histidine (R13791, EC 2.7.1.-). Catalysed by beta-glucoside PTS system EIICBA component: LC20_03623, LC20_08305.
  UDP-glucose <=> D-Glucose 1-phosphate. UTP + D-Glucose 1-phosphate <=> Diphosphate + UDP-glucose (R00289, EC 2.7.7.9). Catalysed by UTP--glucose-1-phosphate uridylyltransferase: galU (LC20_01985), galU (LC20_01986).
  D-Fructose <=> D-Fructose 6-phosphate. ATP + D-Fructose <=> ADP + D-Fructose 6-phosphate (R00760, EC 2.7.1.4). Catalysed by fructokinase: LC20_00096, LC20_01326.
  Sucrose <=> D-Fructose. Sucrose + H2O <=> D-Fructose + D-Glucose (R00801, EC 3.2.1.20, 3.2.1.26). Catalysed by alpha-glucosidase: LC20_00950, LC20_01336; beta-fructofuranosidase: LC20_03213.
  Enzyme N6-(dihydrolipoyl)lysine + NAD+ <=> Enzyme N6-(lipoyl)lysine + NADH + H+ (R07618, EC 1.8.1.4). Catalysed by dihydrolipoyl dehydrogenase: lpdA, LC20_05121.
  Sinigrin-6-phosphate + H2O <=> Allyl isothiocyanate + Sulfate + D-Glucose 6-phosphate (R13792, EC 3.2.1.86). Catalysed by 6-phospho-beta-glucosidase: LC20_03622, LC20_03753, LC20_03803, LC20_03828.

Other genes on the map
  LC20_00246: thiosulfate sulfurtransferase GlpE [K02439; EC 2.8.1.1]
  LC20_03349: phosphate acetyltransferase PlsX [K03621; EC 2.3.1.274]
  aguB (LC20_01015): N-carbamoylputrescine amidase [K12251; EC 3.5.1.53]

Modules complete in this genome
  Valine/isoleucine biosynthesis, pyruvate => valine / 2-oxobutanoate => isoleucine (M00019)
  Cysteine biosynthesis, serine => cysteine (M00021)
  Shikimate pathway, phosphoenolpyruvate + erythrose-4P => chorismate (M00022)
  Tryptophan biosynthesis, chorismate => tryptophan (M00023)
  Phenylalanine biosynthesis, chorismate => phenylpyruvate => phenylalanine (M00024)
  Riboflavin biosynthesis, plants and bacteria, GTP => riboflavin/FMN/FAD (M00125)
  Histidine biosynthesis, PRPP => histidine (M00026)
  Glyoxylate cycle (M00012)
  Menaquinone biosynthesis, chorismate (+ polyprenyl-PP) => menaquinol (M00116)
  Ubiquinone biosynthesis, prokaryotes, chorismate (+ polyprenyl-PP) => ubiquinol (M00117)
  Pantothenate biosynthesis, valine/L-aspartate => pantothenate (M00119)
  Threonine biosynthesis, aspartate => homoserine => threonine (M00018)
  Heme biosynthesis, plants and bacteria, glutamate => heme (M00121)
  Leucine biosynthesis, 2-oxoisovalerate => 2-oxoisocaproate (M00432)
  Siroheme biosynthesis, glutamyl-tRNA => siroheme (M00846)
  Kanosamine biosynthesis, glucose-6P => kanosamine (M00877)
